One subsystem of Model Exported from COBRA Toolbox (emilpaulitz/PCM), a genome-scale metabolic model of an organism or community that the file does not name: 13 reactions and 32 genes.

reaction | equation | compartment | EC | gene rule | PMID
2-phospho-D-glycerate hydro-lyase (phosphoenolpyruvate-forming) | 2-Phosphoglycerate <-> H2O, water + Phosphoenolpyruvate | chloroplast | 4.2.1.11 | ATTul_0_1G66540 | -
acetaldehyde:NAD+ oxidoreductase | H2O, water + NAD+ + Acetaldehyde -> NADH + Acetate + 2 H+, proton | chloroplast | 1.2.1.3, 1.2.1.5 | At4g34240 | -
pyruvate:pyruvate acetaldehydetransferase (decarboxylating); | 2 Pyruvate + H+, proton -> CO2, carbon dioxide + 2-Acetolactate | chloroplast | 2.2.1.6 | ATTul_0_3G43760 | -
ATP:D-fructose-6-phosphate 1-phosphotransferase | Adenosine 5-triphosphate + H+, proton + D-Fructose 6-phosphate -> Adenosine 5-diphosphate + Fructose 1,6-bisphosphate | chloroplast | 2.7.1.11 | ATTul_0_2G22310 or ATTul_0_5G59900 | -
Pyr kinase | Adenosine 5-diphosphate + Phosphoenolpyruvate + H+, proton -> Adenosine 5-triphosphate + Pyruvate | chloroplast | 2.7.1.40 | (ATTul_0_1G39020 and ATTul_0_3G32060) or (ATTul_0_3G32060 and ATTul_0_5G51470) | -
ATP:pyruvate,water phosphotransferase | H2O, water + Adenosine 5-triphosphate + Pyruvate -> Orthophosphate + Adenosine 5-monophosphate + Phosphoenolpyruvate + 2 H+, proton | chloroplast | 2.7.9.2 | GRMZM2G412611_T01.CDS | -
alpha-D-Glucose 1-phosphate 1,6-phosphomutase | 2 H+, proton + Glucose 1-phosphate <-> alpha-D-Glucose 6-phosphate | chloroplast | 5.4.2.2 | ATTul_0_5G50380 | -
acetaldehyde:NADP+ oxidoreductase | H2O, water + NADP+ + Acetaldehyde -> NADPH + Acetate + 2 H+, proton | chloroplast | 1.2.1.4, 1.2.1.5 | - | -
D-glyceraldehyde 3-phosphate:NADP+ oxidoreductase | H2O, water + NADP+ + Glyceraldehyde 3-phosphate -> NADPH + 2 H+, proton + 3-Phosphoglycerate | chloroplast | 1.2.1.9, 1.2.1.90 | - | -
D-phosphoglycerate 2,3-phosphomutase | 2-Phosphoglycerate <-> 3-Phosphoglycerate | chloroplast | 5.4.2.11, 5.4.2.12 | ATTul_0_1G30610 or ATTul_0_1G70340 | -
D-glyceraldehyde-3-phosphate aldose-ketose-isomerase | Glyceraldehyde 3-phosphate <-> Dihydroxyacetone phosphate | chloroplast | 5.3.1.1 | ATTul_0_2G21180 | -
D-glucose 1-epimerase | alpha-D-Glucose <-> beta-D-Glucose | chloroplast | 5.1.3.3 | GRMZM2G047592_T01.CDS or GRMZM2G047592_T02.CDS or GRMZM2G047592_T03.CDS or GRMZM2G041356_T02.CDS or GRMZM5G898915_T05.CDS or GRMZM2G100452_T01.CDS or GRMZM2G125233_T02.CDS or GRMZM2G092621_T01.CDS or GRMZM2G041356_T01.CDS or GRMZM2G125233_T01.CDS or GRMZM5G898915_T01.CDS or GRMZM2G315401_T02.CDS or GRMZM5G898915_T02.CDS or GRMZM2G315401_T01.CDS or GRMZM2G056629_T01.CDS or GRMZM5G898915_T04.CDS or GRMZM2G056629_T02.CDS or GRMZM2G056629_T03.CDS or GRMZM5G898915_T03.CDS | -
rxn00544 | ThPP, Thiamine pyrophosphate + Acetaldehyde -> 2-(alpha-Hydroxyethyl)thiamine diphosphate | chloroplast | 4.1.1.1 | unknown gene | -

Subsystem: Glycolysis / Gluconeogenesis